# De Novo Triacylglycerol Biosynthesis TG(22:0/20:2(11Z,14Z)/18:2(9Z,12Z)) (SMP0036213, PW037115)

Organism: Homo sapiens
Category: Metabolic

## Description
A triglyceride (TG, triacylglycerol, TAG, or triacylglyceride) is an ester derived from glycerol and three fatty acids. Triglycerides are the main constituents of body fat in humans and other animals, as well as vegetable fat. They are also present in the blood to enable the bidirectional transference of adipose fat and blood glucose from the liver, and are a major component of human skin oils. (Wikipedia) De novo biosynthesis of triglycerides is also known as the phosphatidic acid pathway, and it is mainly associated with the liver and adipose tissue. All membrane-localized enzymes are coloured dark green in the image. First, dihydroxyacetone phosphate (or glycerone phosphate) from glycolysis is used by the cytosolic enzyme glycerol-3-phosphate dehydrogenase [NAD(+)] to synthesize sn-glycerol 3-phosphate. Second, the mitochondrial outer membrane enzyme glycerol-3-phosphate acyltransferase esterifies an acyl-group to the sn-1 position of sn-glycerol 3-phosphate to form 1-acyl-sn-glycerol 3-phosphate (lysophosphatidic acid or LPA). The next three steps are localized to the endoplasmic reticulum membrane. The enzyme 1-acyl-sn-glycerol-3-phosphate acyltransferase converts LPA into phosphatidic acid (1,2-diacyl-sn-glycerol 3-phosphate) by esterifying an acyl-group to the sn-2 position of the glycerol backbone. Next, magnesium-dependent phosphatidate phosphatase catalyzes the conversion of phosphatidic acid into diacylglycerol. Last, the enzyme diacylglycerol O-acyltransferase synthesizes triacylglycerol from diacylglycerol and a fatty acyl-CoA.

## Proteins
Glycerol-3-phosphate acyltransferase 1, mitochondrial (GPAM, Q9HCL2); Glycerol-3-phosphate dehydrogenase [NAD(+)], cytoplasmic (GPD1, P21695); 1-acyl-sn-glycerol-3-phosphate acyltransferase alpha (AGPAT1, Q99943); Diacylglycerol O-acyltransferase 1 (DGAT1, O75907); Phosphatidate phosphatase LPIN1 (LPIN1, Q14693)

## Metabolites
Coenzyme A; DG(22:0/20:2(11Z,14Z)/0:0); Dihydroxyacetone phosphate; Docosanoyl-CoA; Eicosadienoyl-CoA; Glycerol 3-phosphate; Hydrogen Ion; LPA(22:0/0:0); Linoleoyl-CoA; NAD; NADH; PA(22:0/20:2(11Z,14Z)); Phosphate; TG(22:0/20:2(11Z,14Z)/18:2(9Z,12Z)); Water

## Steps
1. NADH + Dihydroxyacetone phosphate + Hydrogen Ion => NAD + Glycerol 3-phosphate; catalyst: Glycerol-3-phosphate dehydrogenase [NAD(+)], cytoplasmic (GPD1)
2. Docosanoyl-CoA + Glycerol 3-phosphate => Coenzyme A + LPA(22:0/0:0); catalyst: Glycerol-3-phosphate acyltransferase 1, mitochondrial (GPAM)
3. Eicosadienoyl-CoA + LPA(22:0/0:0) => Coenzyme A + PA(22:0/20:2(11Z,14Z)); catalyst: 1-acyl-sn-glycerol-3-phosphate acyltransferase alpha (AGPAT1)
4. Water + PA(22:0/20:2(11Z,14Z)) => DG(22:0/20:2(11Z,14Z)/0:0) + Phosphate; catalyst: Phosphatidate phosphatase LPIN1 (LPIN1)
5. Linoleoyl-CoA + DG(22:0/20:2(11Z,14Z)/0:0) => Coenzyme A + TG(22:0/20:2(11Z,14Z)/18:2(9Z,12Z)); catalyst: Diacylglycerol O-acyltransferase 1 (DGAT1)

## Linked pathways
Glycolysis via Dihydroxyacetone phosphate

## References
PMID 18238778, PMID 21873652, PMID 16214399, PMID 8944226, PMID 24549054, PMID 7772607, PMID 14702039, PMID 17974005